Shewanella_oneidensis_MR-1_SEED_model (yw595/SEED): Common Pathway For Synthesis of Aromatic Compounds (DAHP synthase to chorismate)
Organism: Shewanella oneidensis
7 reactions and 12 genes.

1. Phosphoenolpyruvate:D-erythrose-4-phosphate (rxn01332), EC 4.1.2.15
   H2O + Phosphoenolpyruvate + D-Erythrose4-phosphate → Phosphate + H+ + DAHP  (cytosol)
   Genes: (peg.1306 and peg.1307) or (peg.1312) or (peg.2544) or (peg.723)

2. 2-Dehydro-3-deoxy-D-arabino-heptonate 7-phosphate phosphate-lyase (rxn02212), EC 4.2.3.4
   DAHP → Phosphate + H+ + 5-Dehydroquinate  (cytosol)
   Genes: peg.278

3. 3-Dehydroquinate hydro-lyase (rxn02213), EC 4.2.1.10
   5-Dehydroquinate → H2O + 3-Dehydroshikimate  (cytosol)
   Genes: peg.491

4. Shikimate:NADP+ 5-oxidoreductase (rxn01740), EC 1.1.1.282
   NADP + Shikimate ⇌ NADPH + H+ + 3-Dehydroshikimate  (cytosol)
   Genes: peg.40

5. ATP:shikimate 3-phosphotransferase (rxn01739), EC 2.7.1.71
   ATP + Shikimate ⇌ ADP + 3-phosphoshikimate  (cytosol)
   Genes: peg.277

6. Phosphoenolpyruvate:3-phosphoshikimate (rxn02476), EC 2.5.1.19
   Phosphoenolpyruvate + 3-phosphoshikimate ⇌ Phosphate + H+ + 5-O--1-Carboxyvinyl-3-phosphoshikimate  (cytosol)
   Genes: peg.2311

7. 5-O-(1-Carboxyvinyl)-3-phosphoshikimate phosphate-lyase (rxn01255), EC 4.2.3.5
   5-O--1-Carboxyvinyl-3-phosphoshikimate → Phosphate + H+ + Chorismate  (cytosol)
   Genes: peg.2972 and peg.2973